AGORA 1.03 Oxalobacter formigenes HOxBLS: NAD metabolism
Organism: Oxalobacter formigenes HOxBLS
12 reactions and 6 genes.

- L-aspartate(1-) + Water + O2 => Hydrogen peroxide + Ammonium + Oxaloacetate in the cytosol. L-aspartate oxidase (EC 1.4.3.16, 1.4.3.2), encoded by 556268.6.peg.212.
- L-aspartate(1-) + Fumarate => proton + Iminoaspartate + Succinate in the cytosol. L-aspartate oxidase (EC 1.5.99), no gene assigned.
- Dihydroxyacetone phosphate + Iminoaspartate => 2 Water + hydrogenphosphate + quinolinate(2-) in the cytosol. quinolinate synthase (EC 2.5.1.72), encoded by 556268.6.peg.2302.
- 2 proton + 5-Phospho-alpha-D-ribose 1-diphosphate + quinolinate(2-) => carbon dioxide + Nicotinate D-ribonucleotide + Diphosphate in the cytosol. Nicotinate-Nucleotide Diphosphorylase (Carboxylating) (EC 2.4.2.19), encoded by 556268.6.peg.2303.
- ATP + proton + Nicotinate D-ribonucleotide => Deamino-NAD+ + Diphosphate in the cytosol. Nicotinate-Nucleotide Adenylyltransferase (EC 2.7.7.1, 2.7.7.18), encoded by 556268.6.peg.710.
- ATP + Deamino-NAD+ + Ammonium => AMP + proton + Nicotinamide adenine dinucleotide + Diphosphate in the cytosol. NAD synthase (nh3) (EC 6.3.1.5, 6.3.5.1), encoded by 556268.6.peg.1387.
- ATP + Deamino-NAD+ + L-glutamine + Water => AMP + L-glutamate(1-) + proton + Nicotinamide adenine dinucleotide + Diphosphate in the cytosol. NAD Synthase (Glutamine-Hydrolysing) (EC 6.3.5.1), encoded by 556268.6.peg.1387.
- L-aspartate(1-) + O2 => Hydrogen peroxide + proton + Iminoaspartate in the cytosol. L-aspartate oxidase (EC 1.4.3.16), encoded by 556268.6.peg.212.
- L-aspartate(1-) + FMN => Reduced FMN + proton + Iminoaspartate in the cytosol. L-aspartate oxidase, encoded by 556268.6.peg.212.
- ATP + Nicotinamide adenine dinucleotide => ADP + proton + Nicotinamide adenine dinucleotide phosphate in the cytosol. NAD Kinase (EC 2.7.1.23), encoded by 556268.6.peg.2554.
- dTTP + Nicotinamide adenine dinucleotide => dTDP + proton + Nicotinamide adenine dinucleotide phosphate in the cytosol. NAD kinase (dTTP) (EC 2.7.1.23), encoded by 556268.6.peg.2554.
- proton + Nicotinate + 5-Phospho-alpha-D-ribose 1-diphosphate => Nicotinate D-ribonucleotide + Diphosphate in the cytosol. NAPRTase (EC 2.4.2.11), no gene assigned.